One subsystem of LR_RA (itsamit/BovineGut), a genome-scale metabolic model of an organism or community that the file does not name: 4 reactions and 2 genes.
The model file names no subsystems; reactions are grouped by the subsystem or pathway that their identifiers have in BiGG, VMH, KEGG or MetaCyc, so a group may be only a fragment of its pathway.

- L-Alanine ⇌ D-Alanine in the c0ra. alanine racemase (EC 5.1.1.1), encoded by fig|6666666.1104744.peg.257.
- 2 D-Alanine + ATP → Ala-Ala + Phosphate + ADP + H+ in the c0ra. D-AlanineD-Alanine ligase (ADP-forming) (EC 6.3.2.4), encoded by unknown gene.
- L-Alanine ⇌ D-Alanine in the c0lr. alanine racemase (EC 5.1.1.1), encoded by fig|6666666.1104740.peg.1647.
- 2 D-Alanine + ATP → Phosphate + ADP + Ala-Ala + H+ in the c0lr. D-AlanineD-Alanine ligase (ADP-forming) (EC 6.3.2.4), encoded by unknown gene.

Subsystem: D-Alanine metabolism